Beta-alanine metabolism in Staphylococcus aureus subsp aureus 21343
Subsystem of AGORA2 Staphylococcus aureus subsp aureus 21343, a genome-scale metabolic model of Staphylococcus aureus subsp aureus 21343, version 2.01. It holds 4 reactions and 3 genes.

- 4-Aminobutanal + H2O + NAD+ → 4-Aminobutanoate + 2 H+ + NADH in the cytosol. Aminobutyraldehyde Dehydrogenase (EC 1.2.1.-, 1.2.1.19, 1.2.1.3), encoded by SA21343_RS09805 or SA21343_RS15205. Rhea 19108; KEGG R02549; MetaNetX MNXR95191.
- 4-Aminobutanal + H2O + NADP+ ⇌ 4-Aminobutanoate + 2 H+ + NADPH in the cytosol. 4-Aminobutyraldehyde:nad[c]+ oxidoreductase (EC 1.2.1.3), encoded by SA21343_RS15205 or SA21343_RS09805. MetaNetX MNXR14923.
- L-aspartate + H+ → beta-alanine + CO2 in the cytosol. Aspartate 1-Decarboxylase (EC 4.1.1.11, 4.1.1.15), encoded by 904773.3.604.peg. Rhea 19500; KEGG R00489; MetaNetX MNXR96077.
- beta-Aminopropion aldehyde + H2O + NAD+ → beta-alanine + 2 H+ + NADH in the cytosol. Beta-Aminopropion Aldehyde:NAD+ Oxidoreductase, encoded by SA21343_RS09805 or SA21343_RS15205. MetaNetX MNXR95891.